One subsystem of AGORA2 Staphylococcus lugdunensis VCU139, a genome-scale metabolic model of Staphylococcus lugdunensis VCU139, version 2.01: 18 reactions and 9 genes.

1. Chorismate pyruvate lyase, EC 4.1.3.40
   chorismate -> 4-hydroxybenzoate + Pyruvate  (cytosol)
   MetaNetX MNXR1161

2. Hydroxybenzoate octaprenyltransferase, EC 2.5.1.39
   4-hydroxybenzoate + all-trans-Octaprenyl diphosphate -> 3-Octaprenyl-4-hydroxybenzoate + Diphosphate  (cytosol)
   MetaNetX MNXR55621

3. Octaprenyl-hydroxybenzoate decarboxylase, EC 4.1.1.-
   3-Octaprenyl-4-hydroxybenzoate + H+ -> 2-Octaprenylphenol + CO2  (cytosol)
   MetaNetX MNXR3978

4. 2-Octaprenylphenol hydroxylase (anaerobic)
   2-Octaprenylphenol + 2 ATP + 3 H2O + NAD+ -> 2-Octaprenyl-6-hydroxyphenol + 2 ADP + 3 H+ + NADH + 2 phosphate  (cytosol)
   MetaNetX MNXR3981

5. 2-octaprenyl-6-hydroxyphenol methylase, EC 2.1.1.222, 2.1.1.64
   2-Octaprenyl-6-hydroxyphenol + S-Adenosyl-L-methionine -> 2-Octaprenyl-6-methoxyphenol + S-Adenosyl-L-homocysteine + H+  (cytosol)
   MetaNetX MNXR3953

6. 2-octaprenyl-6-methoxyphenol hydroxylase (anaerobic), EC 1.14.13.-
   2-Octaprenyl-6-methoxyphenol + 2 ATP + 3 H2O + NAD+ -> 2-Octaprenyl-6-methoxy-1,4-benzoquinol + 2 ADP + 3 H+ + NADH + 2 phosphate  (cytosol)

7. 2-Octaprenyl-6-methoxy-benzoquinol methylase, EC 2.1.1.201
   2-Octaprenyl-6-methoxy-1,4-benzoquinol + S-Adenosyl-L-methionine -> 2-Octaprenyl-3-methyl-6-methoxy- 1,4-benzoquinol + S-Adenosyl-L-homocysteine + H+  (cytosol)
   MetaNetX MNXR69584

8. 2-Octaprenyl-3-methyl-6-methoxy-1,4-benzoquinol hydroxylase (anaerobic), EC 1.14.13.-
   2-Octaprenyl-3-methyl-6-methoxy- 1,4-benzoquinol + 2 ATP + 3 H2O + NAD+ -> 2-Octaprenyl-3-methyl-5-hydroxy-6-methoxy-1,4-benzoquinol + 2 ADP + 3 H+ + NADH + 2 phosphate  (cytosol)
   MetaNetX MNXR69587

9. 3-Dimethylubiquinonol 3-methyltransferase, EC 2.1.1.64
   2-Octaprenyl-3-methyl-5-hydroxy-6-methoxy-1,4-benzoquinol + S-Adenosyl-L-methionine -> S-Adenosyl-L-homocysteine + H+ + Ubiquinol-8  (cytosol)
   MetaNetX MNXR1632

10. isochorismate synthase, EC 5.4.99.6
   chorismate <-> Isochorismate  (cytosol)
   Genes: SEVCU139_RS07940 or (AL499_RS03475 or SEVCU139_RS07940) or (AL499_RS03475 or SEVCU139_RS07940)
   MetaNetX MNXR3070

11. 2-succinyl-5-enolpyruvyl-6-hydroxy-3-cyclohexene-1-carboxylic-acid synthase, EC 2.2.1.9
   2-Oxoglutarate + H+ + Isochorismate -> 2-Succinyl-5-enolpyruvyl-6-hydroxy-3-cyclohexene-1-carboxylate + CO2  (cytosol)
   Genes: SEVCU139_RS07935
   MetaNetX MNXR57284

12. 2-succinyl-6-hydroxy-2,4-cyclohexadiene-1-carboxylate synthase, EC 4.2.99.20
   2-Succinyl-5-enolpyruvyl-6-hydroxy-3-cyclohexene-1-carboxylate -> 2-Succinyl-6-hydroxy-2,4-cyclohexadiene-1-carboxylate + Pyruvate  (cytosol)
   Genes: menH or SEVCU139_RS07930
   MetaNetX MNXR57288

13. O-succinylbenzoate-CoA synthase, EC 4.2.1.-
   2-Succinyl-6-hydroxy-2,4-cyclohexadiene-1-carboxylate -> H2O + o-Succinylbenzoate  (cytosol)
   Genes: menC or SEVCU139_RS07250
   MetaNetX MNXR4945

14. o-succinylbenzoate-CoA ligase, EC 6.2.1.26
   ATP + CoA + o-Succinylbenzoate -> AMP + Diphosphate + O-Succinylbenzoyl-CoA  (cytosol)
   Genes: SEVCU139_RS07245
   MetaNetX MNXR4944

15. 1,4-dihydroxy-2-naphthoyl-CoA synthase
   H+ + O-Succinylbenzoyl-CoA -> 1,4-Dihydroxy-2-naphthoyl-CoA + H2O  (cytosol)
   Genes: SEVCU139_RS07925

16. naphthoate synthase, EC 4.1.3.36
   O-Succinylbenzoyl-CoA -> CoA + 1,4-Dihydroxy-2-naphthoate  (cytosol)
   Genes: SEVCU139_RS07925
   MetaNetX MNXR3857

17. 1,4-dihydroxy-2-naphthoate octaprenyltransferase, EC 2.5.1.74
   1,4-Dihydroxy-2-naphthoate + H+ + all-trans-Octaprenyl diphosphate -> 2-Demethylmenaquinol 8 + CO2 + Diphosphate  (cytosol)
   MetaNetX MNXR55224

18. S-adenosylmethione:2-demthylmenaquinole methyltransferase (menaquinone 8), EC 2.1.1.163
   2-Demethylmenaquinol 8 + S-Adenosyl-L-methionine -> S-Adenosyl-L-homocysteine + H+ + Menaquinol 8  (cytosol)
   MetaNetX MNXR710

Subsystem: Ubiquinone and other terpenoid-quinone biosynthesis